Cardiolipin Biosynthesis CL(a-13:0/18:2(9Z,11Z)/a-15:0/i-14:0) (SMP0043366, PW044270)

Organism: Homo sapiens
Category: Disease

Description:
Cardiolipin (CL) is an important component of the inner mitochondrial membrane where it constitutes about 20% of the total lipid composition. It is essential for the optimal function of numerous enzymes that are involved in mitochondrial energy metabolism. (Wikipedia) Cardiolipin biosynthesis occurs mainly in the mitochondria, but there also exists an alternative synthesis route for CDP-diacylglycerol that takes place in the endoplasmic reticulum. This second route may supplement this pathway. All membrane-localized enzymes are coloured dark green in the image. First, dihydroxyacetone phosphate (or glycerone phosphate) from glycolysis is used by the cytosolic enzyme glycerol-3-phosphate dehydrogenase [NAD(+)] to synthesize sn-glycerol 3-phosphate. Second, the mitochondrial outer membrane enzyme glycerol-3-phosphate acyltransferase esterifies an acyl-group to the sn-1 position of sn-glycerol 3-phosphate to form 1-acyl-sn-glycerol 3-phosphate (lysophosphatidic acid or LPA). Third, the enzyme 1-acyl-sn-glycerol-3-phosphate acyltransferase converts LPA into phosphatidic acid (PA or 1,2-diacyl-sn-glycerol 3-phosphate) by esterifying an acyl-group to the sn-2 position of the glycerol backbone. PA is then transferred to the inner mitochondrial membrane to continue cardiolipin synthesis. Fourth, magnesium-dependent phosphatidate cytidylyltransferase catalyzes the conversion of PA into CDP-diacylglycerol. Fifth, CDP-diacylglycerol--glycerol-3-phosphate 3-phosphatidyltransferase synthesizes phosphatidylglycerophosphate (PGP). Sixth, phosphatidylglycerophosphatase and protein-tyrosine phosphatase dephosphorylates PGP to form phosphatidylglycerol (PG). Last, cardiolipin synthase catalyzes the synthesis of cardiolipin by transferring a phosphatidyl group from a second CDP-diacylglycerol to PG. It requires a divalent metal cation cofactor. Newly synthesized cardiolipins undergo remodeling, a process carried out by the enzyme tafazzin. A mutated tafazzin gene disrupts this post-synthetic remodeling and causes Barth syndrome (BTHS), an X-linked human disease (PMID: 16973164). BTHS patients seem to lack acyl specificity and consequently, many potential cardiolipin species can exist (PMID: 16226238).

Steps:
1. NADH + Dihydroxyacetone phosphate + Hydrogen Ion => NAD + Glycerol 3-phosphate; enzyme: Glycerol-3-phosphate dehydrogenase [NAD(+)], cytoplasmic (GPD1)
2. Anteisotridecanoyl-CoA + Glycerol 3-phosphate => Coenzyme A + LPA(a-13:0/0:0); enzyme: Glycerol-3-phosphate acyltransferase 1, mitochondrial (GPAM)
3. LPA(a-13:0/0:0) + (9Z,11Z)-Octadecadienoyl-CoA => Coenzyme A + PA(a-13:0/18:2(9Z,11Z)); enzyme: 1-acyl-sn-glycerol-3-phosphate acyltransferase epsilon (AGPAT5)
4. Cytidine triphosphate + PA(a-13:0/18:2(9Z,11Z)) => CDP-DG(a-13:0/18:2(9Z,11Z)) + Pyrophosphate; enzyme: Phosphatidate cytidylyltransferase 2 (CDS2); EC 2.7.7.41
5. CDP-DG(a-13:0/18:2(9Z,11Z)) + Glycerol 3-phosphate => Cytidine monophosphate + PGP(a-13:0/18:2(9Z,11Z)); enzyme: CDP-diacylglycerol--glycerol-3-phosphate 3-phosphatidyltransferase, mitochondrial (PGS1); EC 2.7.8.5
6. Water + PGP(a-13:0/18:2(9Z,11Z)) => PG(a-13:0/18:2(9Z,11Z)) + Phosphate; enzyme: Phosphatidylglycerophosphatase and protein-tyrosine phosphatase 1 (PTPMT1)
7. PG(a-13:0/18:2(9Z,11Z)) + CDP-DG(a-15:0/i-14:0) => Cytidine monophosphate + CL(a-13:0/18:2(9Z,11Z)/a-15:0/i-14:0); enzyme: Cardiolipin synthase (CRLS1)

Linked pathways:
Glycolysis via Dihydroxyacetone phosphate

Proteins:
Phosphatidate cytidylyltransferase 2 (CDS2, O95674); Cardiolipin synthase (CRLS1, Q9UJA2); CDP-diacylglycerol--glycerol-3-phosphate 3-phosphatidyltransferase, mitochondrial (PGS1, Q32NB8); Glycerol-3-phosphate acyltransferase 1, mitochondrial (GPAM, Q9HCL2); Glycerol-3-phosphate dehydrogenase [NAD(+)], cytoplasmic (GPD1, P21695); Phosphatidylglycerophosphatase and protein-tyrosine phosphatase 1 (PTPMT1, Q8WUK0); 1-acyl-sn-glycerol-3-phosphate acyltransferase epsilon (AGPAT5, Q9NUQ2)

Metabolites:
(9Z,11Z)-Octadecadienoyl-CoA; Anteisotridecanoyl-CoA; CDP-DG(a-13:0/18:2(9Z,11Z)); CDP-DG(a-15:0/i-14:0); CL(a-13:0/18:2(9Z,11Z)/a-15:0/i-14:0); Coenzyme A; Cytidine monophosphate; Cytidine triphosphate; Dihydroxyacetone phosphate; Glycerol 3-phosphate; Hydrogen Ion; LPA(a-13:0/0:0); NAD; NADH; PA(a-13:0/18:2(9Z,11Z)); PG(a-13:0/18:2(9Z,11Z)); PGP(a-13:0/18:2(9Z,11Z)); Phosphate; Pyrophosphate; Water

References:
PMID 16678169, PMID 21173190, PMID 22409430, PMID 18238778, PMID 16460752, PMID 24549054, PMID 7772607, PMID 14702039, PMID 17974005